AGORA2 Salmonella enterica subsp enterica serovar Enteritidis str SARB17: Taurine and hypotaurine metabolism
Organism: Salmonella enterica subsp enterica serovar Enteritidis str SARB17
3 reactions and 6 genes.

reaction | equation | compartment | EC | gene rule | PMID
3-Sulfoalanine Carboxy-Lyase | L-cysteate(1-) + proton -> Carbon dioxide + Taurine | cytosol | 4.1.1.15, 4.1.1.29 | WP_001278580.1 or WP_001728427.1 | -
L-arginine:taurine amidinotransferase | L-arginine + Taurine <-> Ornithine + Taurocyamine | cytosol | - | WP_000130175.1 or SEEERB17_RS35090 or SEEERB17_RS41690 | -
Hypotaurine:NAD+ Oxidoreductase | Water + Hypotaurine + Nicotinamide adenine dinucleotide <-> proton + Nicotinamide adenine dinucleotide - reduced + Taurine | cytosol | - | WP_001728765.1 | -